EMBL GEMs Veillonella parvula DSM 2008: Transport, Outer Membrane Porin
Organism: Veillonella parvula DSM 2008
34 reactions and 1 gene.
The model file names no subsystems; reactions are grouped by the subsystem or pathway that their identifiers have in BiGG, VMH, KEGG or MetaCyc, so a group may be only a fragment of its pathway.

- D-Glycerate 2-phosphate [extracellular space] <=> D-Glycerate 2-phosphate [periplasm]. D Glycerate 2 phosphate transport via diffusion extracellular to periplasm, no gene assigned.
- L-alanine-D-glutamate-meso-2,6-diaminoheptanedioate [extracellular space] <=> L-alanine-D-glutamate-meso-2,6-diaminoheptanedioate [periplasm]. LalaDgluMdap (tripeptide) transport via diffusion (extracellular to periplasm), no gene assigned.
- 3-Phospho-D-glycerate [extracellular space] <=> 3-Phospho-D-glycerate [periplasm]. 3 Phospho D glycerate transport via diffusion extracellular to periplasm, no gene assigned.
- Adenine [extracellular space] <=> Adenine [periplasm]. Adenine transport via diffusion (extracellular to periplasm), no gene assigned.
- Agmatine [extracellular space] <=> Agmatine [periplasm]. Agmatine transport via diffusion (extracellular to periplasm), no gene assigned.
- N-Acetyl-D-glucosamine(anhydrous)N-Acetylmuramic acid [extracellular space] <=> N-Acetyl-D-glucosamine(anhydrous)N-Acetylmuramic acid [periplasm]. GlcNAc-anhMurNAc transport via diffusion (extracellular to periplasm), no gene assigned.
- L-Asparagine [extracellular space] <=> L-Asparagine [periplasm]. L-asparagine transport via diffusion (extracellular to periplasm), no gene assigned.
- Cadmium [extracellular space] <=> Cadmium [periplasm]. Cadmium (Cd+2) transport via diffusion (extracellular to periplasm), no gene assigned.
- Choline [extracellular space] <=> Choline [periplasm]. Choline transport via diffusion (extracellular to periplasm), no gene assigned.
- Chloride [extracellular space] <=> Chloride [periplasm]. Chloride (Cl-1) transport via diffusion (extracellular to periplasm), no gene assigned.
- D-Alanine [extracellular space] <=> D-Alanine [periplasm]. D-Alanine transport via diffusion (extracellular to periplasm), no gene assigned.
- Ferrioxamine-E [extracellular space] <=> Ferrioxamine-E [periplasm]. Ferrioxamine E transport via diffusion extracellular to periplasm, no gene assigned.
- Sn-Glycero-3-phosphoethanolamine [extracellular space] <=> Sn-Glycero-3-phosphoethanolamine [periplasm]. Glycero-3-phosphoethanolamine transport via diffusion (extracellular to periplasm), no gene assigned.
- L-Glutamine [extracellular space] <=> L-Glutamine [periplasm]. L-glutamine transport via diffusion (extracellular to periplasm), no gene assigned.
- L-Glutamate [extracellular space] <=> L-Glutamate [periplasm]. L-glutamate transport via diffusion (extracellular to periplasm), no gene assigned.
- H2O [extracellular space] <=> H2O [periplasm]. H2O transport via diffusion (extracellular to periplasm), encoded by CKV63_RS02360 [WP_012864012_1] (can also be spontaneous).
- L-Histidine [extracellular space] <=> L-Histidine [periplasm]. L-histidine transport via diffusion (extracellular to periplasm), no gene assigned.
- Hypoxanthine [extracellular space] <=> Hypoxanthine [periplasm]. Hypoxanthine transport via diffusion (extracellular to periplasm), no gene assigned.
- Melibiose [extracellular space] <=> Melibiose [periplasm]. Melibiose transport via diffusion (extracellular to periplasm), no gene assigned.
- Mn2+ [extracellular space] <=> Mn2+ [periplasm]. Manganese (Mn+2) transport via diffusion (extracellular to periplasm), no gene assigned.
- Nitrous oxide [extracellular space] <=> Nitrous oxide [periplasm]. Nitrious oxide transport via diffusion (extracellular to periplasm), no gene assigned.
- Ammonium [extracellular space] <=> Ammonium [periplasm]. Ammonia transport via diffusion (extracellular to periplasm), spontaneous (no gene).
- Nitrite [extracellular space] <=> Nitrite [periplasm]. Nitrite transport via diffusion (extracellular to periplasm), no gene assigned.
- Nitrate [extracellular space] <=> Nitrate [periplasm]. Nitrate transport via diffusion (extracellular to periplasm), no gene assigned.
- Phosphoenolpyruvate [extracellular space] <=> Phosphoenolpyruvate [periplasm]. Phosphoenolpyruvate transport via diffusion extracellular to periplasm, no gene assigned.
- Propionate (n-C3:0) [extracellular space] <=> Propionate (n-C3:0) [periplasm]. Propionate transport via diffusion, no gene assigned.
- L-Proline [extracellular space] <=> L-Proline [periplasm]. L-proline transport via diffusion (extracellular to periplasm), no gene assigned.
- Salmochelin-SX [extracellular space] <=> Salmochelin-SX [periplasm]. Salmochelin SX via diffusion extracellular to periplasm, no gene assigned.
- L-Serine [extracellular space] <=> L-Serine [periplasm]. L-serine transport via diffusion (extracellular to periplasm), no gene assigned.
- D-tartrate [extracellular space] <=> D-tartrate [periplasm]. D-tartrate transport via diffusion (extracellular to periplasm), no gene assigned.
- L-tartrate [extracellular space] <=> L-tartrate [periplasm]. Tartrate transport via diffusion (extracellular to periplasm), no gene assigned.
- L-Threonine [extracellular space] <=> L-Threonine [periplasm]. L-threonine transport via diffusion (extracellular to periplasm), no gene assigned.
- Uracil [extracellular space] <=> Uracil [periplasm]. Uracil transport via diffusion (extracellular to periplasm), no gene assigned.
- Zinc [extracellular space] <=> Zinc [periplasm]. Zinc (Zn+2) transport via diffusion (extracellular to periplasm), no gene assigned.